A KEGG organism pathway
Organism: Sinorhizobium fredii USDA 257 (Prokaryotes > Bacteria > Alphaproteobacteria > Sinorhizobium)
The steps and any description are KEGG's general ones. This genome's genes are matched to them by orthology.

[Reactions]
* Chloroacetic acid => Glycolate. Chloroacetic acid + H2O <=> Glycolate + Hydrochloric acid (R05287, EC 3.8.1.2). Catalysed by 2-haloacid dehalogenase: USDA257_c02270, USDA257_c02280, USDA257_c06960, iVa (USDA257_c29920).
* 4-Chlorocatechol => 3-Chloro-cis,cis-muconate. 4-Chlorocatechol + Oxygen <=> 3-Chloro-cis,cis-muconate (R04258, EC 1.13.11.1). Catalysed by catechol 1,2-dioxygenase: catA (USDA257_c54460), chqB (USDA257_c56390).
* 3-Chloro-cis,cis-muconate => Protoanemonin. 3-Chloro-cis,cis-muconate <=> Protoanemonin + Hydrochloric acid + CO2 (R05390, EC 5.5.1.1). Catalysed by muconate cycloisomerase: catB (USDA257_c54480).
* 4-Chlorocatechol => 5-Chloro-2-hydroxymuconic semialdehyde. 4-Chlorocatechol + Oxygen <=> 5-Chloro-2-hydroxymuconic semialdehyde (R05406, EC 1.13.11.2). Catalysed by catechol 2,3-dioxygenase: catE (USDA257_c07170).
* Tetrachlorocatechol => Tetrachloro-cis,cis-muconate. Tetrachlorocatechol + Oxygen <=> Tetrachloro-cis,cis-muconate (R09134, EC 1.13.11.1). Catalysed by catechol 1,2-dioxygenase: catA, chqB.

This pathway is Chlorocyclohexane and chlorobenzene degradation - Sinorhizobium fredii USDA 257.
KEGG pathway sfd00361
Class: Metabolism > Xenobiotics biodegradation and metabolism
